One subsystem of gapfilled_cpd00220_c0 (C-CoMP-STC/GEM-mit1002), a genome-scale metabolic model of an organism or community that the file does not name: 6 reactions and 5 genes.
The model file names no subsystems; reactions are grouped by the subsystem or pathway that their identifiers have in BiGG, VMH, KEGG or MetaCyc, so a group may be only a fragment of its pathway.

1. carbonate hydro-lyase (carbon-dioxide-forming), EC 4.2.1.1
   H+ + H2CO3 ⇌ H2O + CO2  (cytosol)
   Genes: 1093

2. Cyanate C-N-lyase, EC 4.2.1.104
   H+ + H2CO3 + Cyanate ⇌ CO2 + Carbamate  (cytosol)
   Genes: 1465

3. carbamate hydro-lyase, EC 3.5.1.110, 4.2.1.104
   2 H+ + Carbamate → CO2 + NH3  (cytosol)

4. Ammonia:ferredoxin oxidoreductase, EC 1.7.7.1
   2 H2O + NH3 + 6 Oxidizedferredoxin ⇌ 7 H+ + Nitrite + 6 Reducedferredoxin  (cytosol)

5. ammonium-hydroxide:NADP+ oxidoreductase, EC 1.6.6.-, 1.7.1.15, 1.7.1.4
   3 NADH + 5 H+ + Nitrite → 2 H2O + 3 NAD + NH3  (cytosol)
   Genes: 681 and 679 and 680

6. Nitrite reductase (NAD(P)H), EC 1.7.1.4
   3 NADPH + 5 H+ + Nitrite → 2 H2O + 3 NADP + NH3  (cytosol)
   Genes: 679 or 680

Subsystem: Nitrogen metabolism